Organism: Bos taurus
Category: Metabolic

Summary:
A triglyceride (TG, triacylglycerol, TAG, or triacylglyceride) is an ester derived from glycerol and three fatty acids. Triglycerides are the main constituents of body fat in humans and other animals, as well as vegetable fat. They are also present in the blood to enable the bidirectional transference of adipose fat and blood glucose from the liver, and are a major component of human skin oils (Wikipedia). De novo biosynthesis of triglycerides is also known as the phosphatidic acid pathway, and it is mainly associated with the liver and adipose tissue. All membrane-localized enzymes are coloured dark green in the image. First, dihydroxyacetone phosphate (or glycerone phosphate) from glycolysis is used by the cytosolic enzyme glycerol-3-phosphate dehydrogenase [NAD(+)] to synthesize sn-glycerol 3-phosphate. Second, the mitochondrial outer membrane enzyme glycerol-3-phosphate acyltransferase esterifies an acyl-group to the sn-1 position of sn-glycerol 3-phosphate to form 1-acyl-sn-glycerol 3-phosphate (lysophosphatidic acid or LPA). The next three steps are localized to the endoplasmic reticulum membrane. The enzyme 1-acyl-sn-glycerol-3-phosphate acyltransferase converts LPA into phosphatidic acid (1,2-diacyl-sn-glycerol 3-phosphate) by esterifying an acyl-group to the sn-2 position of the glycerol backbone. Next, magnesium-dependent phosphatidate phosphatase catalyzes the conversion of phosphatidic acid into diacylglycerol. Last, the enzyme diacylglycerol O-acyltransferase synthesizes triacylglycerol from diacylglycerol and a fatty acyl-CoA.

Proteins:
Glycerol-3-phosphate dehydrogenase [NAD(+)], cytoplasmic (GPD1, Q5EA88); Dihydroxyacetone phosphate acyltransferase (GNPAT, A4IF87); Lipin 1 (LPIN1, E1BPE8); Diacylglycerol O-acyltransferase 1 (DGAT1, Q8MK44); 1-acyl-sn-glycerol-3-phosphate acyltransferase alpha (AGPAT1, Q95JH2)

Metabolites:
Clupanodonoyl-CoA; Coenzyme A; DG(16:0/20:5(5Z,8Z,11Z,14Z,17Z)/0:0); Dihydroxyacetone phosphate; Eicosapentaenoyl-CoA; Glycerol 3-phosphate; Hydrogen Ion; LPA(16:0/0:0); NAD; NADH; PA(16:0/20:5(5Z,8Z,11Z,14Z,17Z)); Palmityl-CoA; Phosphate; TG(16:0/20:5(5Z,8Z,11Z,14Z,17Z)/22:5(7Z,10Z,13Z,16Z,19Z)); Water

Steps:
1. NADH + Dihydroxyacetone phosphate + Hydrogen Ion => NAD + Glycerol 3-phosphate; catalysed by Glycerol-3-phosphate dehydrogenase [NAD(+)], cytoplasmic (GPD1)
2. Palmityl-CoA + Glycerol 3-phosphate => Coenzyme A + LPA(16:0/0:0); catalysed by Dihydroxyacetone phosphate acyltransferase (GNPAT)
3. Transport: LPA(16:0/0:0) [Mitochondrial Outer Membrane] => LPA(16:0/0:0) [Endoplasmic Reticulum Membrane]
4. Eicosapentaenoyl-CoA + LPA(16:0/0:0) => Coenzyme A + PA(16:0/20:5(5Z,8Z,11Z,14Z,17Z)); catalysed by 1-acyl-sn-glycerol-3-phosphate acyltransferase alpha (AGPAT1)
5. Water + PA(16:0/20:5(5Z,8Z,11Z,14Z,17Z)) => DG(16:0/20:5(5Z,8Z,11Z,14Z,17Z)/0:0) + Phosphate; catalysed by Lipin 1 (LPIN1)
6. Clupanodonoyl-CoA + DG(16:0/20:5(5Z,8Z,11Z,14Z,17Z)/0:0) => Coenzyme A + TG(16:0/20:5(5Z,8Z,11Z,14Z,17Z)/22:5(7Z,10Z,13Z,16Z,19Z)); catalysed by Diacylglycerol O-acyltransferase 1 (DGAT1)

Linked pathways:
Glycolysis via Dihydroxyacetone phosphate

Pathway: De Novo Triacylglycerol Biosynthesis TG(16:0/20:5(5Z,8Z,11Z,14Z,17Z)/22:5(7Z,10Z,13Z,16Z,19Z)) (SMP0074173, PW075189)